A KEGG organism pathway
Organism: Xylella fastidiosa subsp. sandyi Ann-1 (Prokaryotes > Bacteria > other Gammaproteobacteria > Xylella)
The steps and any description are KEGG's general ones. This genome's genes are matched to them by orthology.

[Interactions and regulation (reference wiring, genes placed by orthology)]
  C18G peptide activates D934_07935 [phoQ].
  D934_07935 [phoQ] activates D934_07930 [phoP].
  D934_10190 [acrA] binds D934_00005 [tolC].
  D934_02700 [lpxA] activates KDO2-lipid A.

[Genes]
  D934_07935: ATPase [K07637; EC 2.7.13.3]
  D934_07930: transcriptional regulator [K07660]
  D934_08825: membrane protein [K03760; EC 2.7.8.43]
  D934_13335: N-acetylmuramoyl-L-alanine amidase [K01448; EC 3.5.1.28]
  D934_02185: heat-shock protein [K04771; EC 3.4.21.107]
  D934_05965: peptidase S1 [K04771; EC 3.4.21.107]
  D934_04815: dihydroneopterin aldolase [K03673; EC 1.8.4.15]
  D934_04820: thiol:disulfide interchange protein [K03673; EC 1.8.4.15]
  D934_10190: GntR family transcriptional regulator [K03585]
  D934_00005: membrane protein [K12340]
  D934_02700: UDP-N-acetylglucosamine acyltransferase [K00677; EC 2.3.1.129]
  D934_06965: membrane protein [K14205; EC 2.3.2.3]

The pathway described above: Cationic antimicrobial peptide (CAMP) resistance - Xylella fastidiosa subsp. sandyi Ann-1
KEGG pathway xfs01503
Class: Human Diseases > Drug resistance: antimicrobial
